A KEGG organism pathway
Organism: Pseudoxanthomonas sp. JC1303
The steps and any description are KEGG's general ones. This genome's genes are matched to them by orthology.
Only part of this genome's gene assignments is listed here.

## Reaction sequence 1 (genes listed for only part of it)
1. Glycine + Lipoylprotein => [Protein]-S8-aminomethyldihydrolipoyllysine + CO2. Reaction R03425.
2. [Protein]-S8-aminomethyldihydrolipoyllysine + Tetrahydrofolate <=> Dihydrolipoylprotein + 5,10-Methylenetetrahydrofolate + Ammonia (R04125, EC 2.1.2.10). Catalysed by glycine cleavage system T protein (aminomethyltransferase): gcvT (ACORQU_13265).
3. Dihydrolipoylprotein => Lipoylprotein. Dihydrolipoylprotein + NAD+ <=> Lipoylprotein + NADH + H+ (R03815, EC 1.8.1.4). Catalysed by dihydrolipoyl dehydrogenase: lpdA (ACORQU_04465), lpdA (ACORQU_16800).
4. From the substrate of step 2: Glycine + Tetrahydrofolate => Ammonia + 5,10-Methylenetetrahydrofolate. Glycine + Tetrahydrofolate + NAD+ <=> 5,10-Methylenetetrahydrofolate + Ammonia + CO2 + NADH + H+ (R01221, EC 1.4.1.27). Catalysed by dihydrolipoyl dehydrogenase: lpdA; glycine cleavage system T protein (aminomethyltransferase): gcvT.

## Further reactions
  L-Aspartate => 4-Phospho-L-aspartate. ATP + L-Aspartate <=> ADP + 4-Phospho-L-aspartate (R00480, EC 2.7.2.4). Catalysed by bifunctional aspartokinase / homoserine dehydrogenase 1: thrA (ACORQU_14520).
  L-Aspartate 4-semialdehyde <=> L-Homoserine. L-Homoserine + NAD+ <=> L-Aspartate 4-semialdehyde + NADH + H+ (R01773, EC 1.1.1.3). Catalysed by bifunctional aspartokinase / homoserine dehydrogenase 1: thrA.
  L-Aspartate 4-semialdehyde <=> L-Homoserine. L-Homoserine + NADP+ <=> L-Aspartate 4-semialdehyde + NADPH + H+ (R01775, EC 1.1.1.3). Catalysed by bifunctional aspartokinase / homoserine dehydrogenase 1: thrA.
  2-Phospho-D-glycerate <=> 3-Phospho-D-glycerate (R01518, EC 5.4.2.11). Catalysed by 2,3-bisphosphoglycerate-dependent phosphoglycerate mutase: gpmA (ACORQU_16225).

The pathway described above: Glycine, serine and threonine metabolism - Pseudoxanthomonas sp. JC1303
KEGG pathway psjc00260
Class: Metabolism > Amino acid metabolism
